# De Novo Triacylglycerol Biosynthesis TG(18:1(11Z)/18:3(9Z,12Z,15Z)/22:2(13Z,16Z)) (SMP0090216, PW091236)

Organism: Rattus norvegicus
Category: Metabolic

## Summary
A triglyceride (TG, triacylglycerol, TAG, or triacylglyceride) is an ester derived from glycerol and three fatty acids. Triglycerides are the main constituents of body fat in humans and other animals, as well as vegetable fat. They are also present in the blood to enable the bidirectional transference of adipose fat and blood glucose from the liver, and are a major component of human skin oils (Wikipedia). De novo biosynthesis of triglycerides is also known as the phosphatidic acid pathway, and it is mainly associated with the liver and adipose tissue. All membrane-localized enzymes are coloured dark green in the image. First, dihydroxyacetone phosphate (or glycerone phosphate) from glycolysis is used by the cytosolic enzyme glycerol-3-phosphate dehydrogenase [NAD(+)] to synthesize sn-glycerol 3-phosphate. Second, the mitochondrial outer membrane enzyme glycerol-3-phosphate acyltransferase esterifies an acyl-group to the sn-1 position of sn-glycerol 3-phosphate to form 1-acyl-sn-glycerol 3-phosphate (lysophosphatidic acid or LPA). The next three steps are localized to the endoplasmic reticulum membrane. The enzyme 1-acyl-sn-glycerol-3-phosphate acyltransferase converts LPA into phosphatidic acid (1,2-diacyl-sn-glycerol 3-phosphate) by esterifying an acyl-group to the sn-2 position of the glycerol backbone. Next, magnesium-dependent phosphatidate phosphatase catalyzes the conversion of phosphatidic acid into diacylglycerol. Last, the enzyme diacylglycerol O-acyltransferase synthesizes triacylglycerol from diacylglycerol and a fatty acyl-CoA.

## Reactions and transport
1. NADH + Dihydroxyacetone phosphate + Hydrogen Ion => NAD + Glycerol 3-phosphate; enzyme: Glycerol-3-phosphate dehydrogenase [NAD(+)], cytoplasmic (Gpd1l)
2. Glycerol 3-phosphate + cis-Vaccenoyl-CoA => Coenzyme A + LPA(18:1(11Z)/0:0); enzyme: Glycerol-3-phosphate acyltransferase 2, mitochondrial (Gpat2)
3. Transport: LPA(18:1(11Z)/0:0) [Mitochondrial Outer Membrane] => LPA(18:1(11Z)/0:0) [Endoplasmic Reticulum Membrane]
4. alpha-Linolenoyl-CoA + LPA(18:1(11Z)/0:0) => Coenzyme A + PA(18:1(11Z)/18:3(9Z,12Z,15Z)); enzyme: 1-acylglycerol-3-phosphate O-acyltransferase 1
5. Water + PA(18:1(11Z)/18:3(9Z,12Z,15Z)) => DG(18:1(11Z)/18:3(9Z,12Z,15Z)/0:0) + Phosphate; enzyme: Lipin 2
6. DG(18:1(11Z)/18:3(9Z,12Z,15Z)/0:0) + Docosadienoyl-CoA => TG(18:1(11Z)/18:3(9Z,12Z,15Z)/22:2(13Z,16Z)) + Coenzyme A; enzyme: Diacylglycerol O-acyltransferase (Dgat1)

## Linked pathways
Glycolysis via Dihydroxyacetone phosphate

## Proteins
Glycerol-3-phosphate dehydrogenase [NAD(+)] (Gpd1l, D3ZAP9); Glycerol-3-phosphate acyltransferase 2, mitochondrial (Gpat2, D3ZI76); 1-acylglycerol-3-phosphate O-acyltransferase 1; Lipin 2; Diacylglycerol O-acyltransferase 1 (Dgat1, Q9ERM3)

## Metabolites
Coenzyme A; DG(18:1(11Z)/18:3(9Z,12Z,15Z)/0:0); Dihydroxyacetone phosphate; Docosadienoyl-CoA; Glycerol 3-phosphate; Hydrogen Ion; LPA(18:1(11Z)/0:0); NAD; NADH; PA(18:1(11Z)/18:3(9Z,12Z,15Z)); Phosphate; TG(18:1(11Z)/18:3(9Z,12Z,15Z)/22:2(13Z,16Z)); Water; alpha-Linolenoyl-CoA; cis-Vaccenoyl-CoA